A KEGG organism pathway
Organism: Belliella baltica (Prokaryotes > Bacteria > Bacteroidota > Belliella) (part 7 of 7)
Genes are placed on KEGG's reference pathway by orthology. The organism may not use every step.

Further reactions:
Agmatine <=> N-Carbamoylputrescine. Agmatine + H2O <=> N-Carbamoylputrescine + Ammonia (R01416, EC 3.5.3.12). Catalysed by agmatine deiminase: Belba_0501.
4-Aminobutyraldehyde <=> 4-Aminobutanoate. 4-Aminobutyraldehyde + NADP+ + H2O <=> 4-Aminobutanoate + NADPH + H+ (R01986, EC 1.2.1.3). Catalysed by aldehyde dehydrogenase (NAD+): Belba_1387.
4-Aminobutyraldehyde <=> 4-Aminobutanoate. 4-Aminobutyraldehyde + NAD+ + H2O <=> 4-Aminobutanoate + NADH + H+ (R02549, EC 1.2.1.3). Catalysed by aldehyde dehydrogenase (NAD+): Belba_1387.
Creatinine <=> Creatine. Creatinine + H2O <=> Creatine (R01884, EC 3.5.2.10). Catalysed by creatinine amidohydrolase: Belba_3252.
L-Glutamate 5-semialdehyde <=> L-Glutamate. L-Glutamate 5-semialdehyde + NAD+ + H2O <=> L-Glutamate + NADH + H+ (R00245, EC 1.2.1.88). Catalysed by 1-pyrroline-5-carboxylate dehydrogenase: Belba_0365.
3'-Phosphoadenylyl sulfate <=> Adenylyl sulfate. 3'-Phosphoadenylyl sulfate + H2O <=> Adenylyl sulfate + Orthophosphate (R00508, EC 3.1.3.7). Catalysed by bifunctional oligoribonuclease and PAP phosphatase NrnA: Belba_1486.
D-Galactose <=> D-Tagatose (R13545, EC 5.3.1.4). Catalysed by L-arabinose isomerase: Belba_1752.
Arabinan <=> L-Arabinose. Arabinan + H2O <=> Arabinan + L-Arabinose (R01762, EC 3.2.1.55). Catalysed by alpha-L-arabinofuranosidase: Belba_1757; arabinoxylan arabinofuranohydrolase: Belba_2175.
sn-Glycerol 3-phosphate <=> Glycerone phosphate. sn-Glycerol 3-phosphate + NAD+ <=> Glycerone phosphate + NADH + H+ (R00842, EC 1.1.1.94). Catalysed by glycerol-3-phosphate dehydrogenase (NAD(P)+): Belba_1630.
sn-Glycerol 3-phosphate <=> Glycerone phosphate. sn-Glycerol 3-phosphate + NADP+ <=> Glycerone phosphate + NADPH + H+ (R00844, EC 1.1.1.94). Catalysed by glycerol-3-phosphate dehydrogenase (NAD(P)+): Belba_1630.
sn-Glycerol 3-phosphate <=> Glycerol. ATP + Glycerol <=> ADP + sn-Glycerol 3-phosphate (R00847, EC 2.7.1.30). Catalysed by glycerol kinase: Belba_1681, Belba_2478.
sn-Glycerol 3-phosphate <=> Glycerone phosphate. sn-Glycerol 3-phosphate + FAD <=> Glycerone phosphate + FADH2 (R00848, EC 1.1.5.3). Catalysed by glycerol-3-phosphate dehydrogenase: Belba_1682, Belba_2477.
N-Acetyl-D-glucosamine 6-phosphate <=> N-Acetylmuramic acid 6-phosphate. (R)-Lactate + N-Acetyl-D-glucosamine 6-phosphate <=> N-Acetylmuramic acid 6-phosphate + H2O (R08555, EC 4.2.1.126). Catalysed by N-acetylmuramic acid 6-phosphate etherase: Belba_0552.
1-Aminocyclopropane-1-carboxylate <=> 2-Oxobutanoate. 1-Aminocyclopropane-1-carboxylate + H2O <=> 2-Oxobutanoate + Ammonia (R00997, EC 3.5.99.7). Catalysed by 1-aminocyclopropane-1-carboxylate deaminase: Belba_1324.
Globotriaosylceramide <=> Globoside. H2O + Globoside <=> N-Acetyl-D-galactosamine + Globotriaosylceramide (R05963, EC 3.2.1.52). Catalysed by hexosaminidase: Belba_3266.
GM3 <=> GM2. GM2 + H2O <=> GM3 + N-Acetyl-D-galactosamine (R06004, EC 3.2.1.52). Catalysed by hexosaminidase: Belba_3266.
5-Dehydro-4-deoxy-D-glucuronate <=> (4S)-4,6-Dihydroxy-2,5-dioxohexanoate (R04383, EC 5.3.1.17). Catalysed by 4-deoxy-L-threo-5-hexosulose-uronate ketol-isomerase: Belba_2490.
D-Glucose 6-phosphate <=> D-Glucose. ATP + D-Glucose <=> ADP + D-Glucose 6-phosphate (R00299, EC 2.7.1.2). Catalysed by glucokinase: Belba_2926, Belba_3254.
D-Glucose 6-phosphate <=> D-Fructose 6-phosphate (R00771, EC 5.3.1.9). Catalysed by glucose-6-phosphate isomerase: Belba_2360.
Lactosylceramide sulfate <=> Gangliotriaosylceramide-II3 sulfate. Gangliotriaosylceramide-II3 sulfate + H2O <=> Lactosylceramide sulfate + N-Acetyl-D-galactosamine (R12963, EC 3.2.1.52). Catalysed by hexosaminidase: Belba_3266.
Glutathione <=> Cys-Gly. Glutathione + H2O <=> Cys-Gly + L-Glutamate (R00494, EC 3.4.19.13). Catalysed by gamma-glutamyltranspeptidase / glutathione hydrolase: Belba_2937, Belba_3003.
Cys-Gly <=> Glycine + L-Cysteine. Cys-Gly + H2O <=> L-Cysteine + Glycine (R00899, EC 3.4.11.1, 3.4.11.2). Catalysed by leucyl aminopeptidase: Belba_3498; aminopeptidase N: Belba_1690.
Glutathione <=> (5-L-Glutamyl)-L-amino acid. Glutathione + L-Amino acid <=> Cys-Gly + (5-L-Glutamyl)-L-amino acid (R01262, EC 2.3.2.2). Catalysed by gamma-glutamyltranspeptidase / glutathione hydrolase: Belba_2937, Belba_3003.
R-S-Glutathione <=> R-S-Cysteinylglycine. R-S-Glutathione + H2O <=> R-S-Cysteinylglycine + L-Glutamate (R03916, EC 2.3.2.2). Catalysed by gamma-glutamyltranspeptidase / glutathione hydrolase: Belba_2937, Belba_3003.
R-S-Cysteinylglycine <=> S-Substituted L-cysteine. R-S-Cysteinylglycine + H2O <=> S-Substituted L-cysteine + Glycine (R04951, EC 3.4.11.1, 3.4.11.2). Catalysed by leucyl aminopeptidase: Belba_3498; aminopeptidase N: Belba_1690.
Glutathione disulfide <=> Glutathione. Hydrogen peroxide + 2 Glutathione <=> Glutathione disulfide + 2 H2O (R00274, EC 1.11.1.9). Catalysed by glutathione peroxidase: Belba_2231, Belba_3613.
Peptide <=> L-Proline. Peptide + H2O <=> L-Proline + Peptide (R00135, EC 3.4.11.5). Catalysed by proline iminopeptidase: Belba_0369.
4-Hydroxy-2-oxoglutarate <=> Glyoxylate. 4-Hydroxy-2-oxoglutarate <=> Pyruvate + Glyoxylate (R00470, EC 4.1.3.42). Catalysed by 2-dehydro-3-deoxyphosphogluconate aldolase / (4S)-4-hydroxy-2-oxoglutarate aldolase: Belba_3083.
L-Asparagine <=> L-Aspartate. L-Asparagine + H2O <=> L-Aspartate + Ammonia (R00485, EC 3.5.1.1). Catalysed by L-asparaginase: Belba_1902.
L-Asparagine <=> L-Aspartate. ATP + L-Aspartate + L-Glutamine + H2O <=> AMP + Diphosphate + L-Asparagine + L-Glutamate (R00578, EC 6.3.5.4). Catalysed by asparagine synthase (glutamine-hydrolysing): Belba_0890.
ITP <=> IDP. ITP + H2O <=> IDP + Orthophosphate (R00719, EC 3.6.1.73). Catalysed by inosine/xanthosine triphosphatase: Belba_1105.
ITP <=> IMP. ITP + H2O <=> IMP + Diphosphate (R00720, EC 3.6.1.66). Catalysed by XTP/dITP diphosphohydrolase: Belba_0629.
ITP <=> IDP. ATP + IDP <=> ADP + ITP (R00722, EC 2.7.4.6). Catalysed by nucleoside-diphosphate kinase: Belba_1485.
Ethanol <=> Acetaldehyde. Ethanol + NADP+ <=> Acetaldehyde + NADPH + H+ (R00746, EC 1.1.1.2). Catalysed by alcohol dehydrogenase (NADP+): Belba_2903.
Dolichyl phosphate D-mannose <=> GDP-mannose + Dolichyl phosphate. GDP-mannose + Dolichyl phosphate <=> GDP + Dolichyl phosphate D-mannose (R01009, EC 2.4.1.83). Catalysed by dolichol-phosphate mannosyltransferase: Belba_2128.
ADP-ribose <=> D-Ribose 5-phosphate. ADP-ribose + H2O <=> AMP + D-Ribose 5-phosphate (R01054, EC 3.6.1.13, 3.6.1.-). Catalysed by ADP-ribose diphosphatase: Belba_0094, Belba_2416.
O-Acetyl-L-homoserine <=> L-Homocysteine. O-Acetyl-L-homoserine + Hydrogen sulfide <=> L-Homocysteine + Acetate (R01287, EC 2.5.1.49). Catalysed by O-acetylhomoserine (thiol)-lyase: Belba_3578.
2-Oxosuccinamate <=> Oxaloacetate. 2-Oxosuccinamate + H2O <=> Oxaloacetate + Ammonia (R00348, EC 3.5.1.3). Catalysed by omega-amidase: Belba_3854.
Acyl-[acyl-carrier protein] <=> trans-2,3-Dehydroacyl-[acyl-carrier protein]. Acyl-[acyl-carrier protein] + NADP+ <=> trans-2,3-Dehydroacyl-[acyl-carrier protein] + NADPH + H+ (R01404, EC 1.3.1.10). Catalysed by enoyl-[acyl-carrier protein] reductase I: Belba_0404.
1,4-beta-D-Xylan <=> D-Xylose. D-Xylose + 1,4-beta-D-Xylan <=> 1,4-beta-D-Xylan + H2O (R01433, EC 3.2.1.37). Catalysed by xylan 1,4-beta-xylosidase: Belba_2171, Belba_3293.
D-Xylose <=> D-Xylulose (R01432, EC 5.3.1.5). Catalysed by xylose isomerase: Belba_2191.
Cob(I)alamin <=> Cobamide coenzyme. ATP + Cob(I)alamin <=> Triphosphate + Cobamide coenzyme (R01492, EC 2.5.1.17). Catalysed by cob(I)alamin adenosyltransferase: Belba_2424.
Deoxycytidine <=> dCMP. dCMP + H2O <=> Deoxycytidine + Orthophosphate (R01664, EC 3.1.3.5). Catalysed by 5'-nucleotidase: Belba_3880; 5'/3'-nucleotidase: Belba_3352.
Deoxycytidine <=> dCMP. ATP + Deoxycytidine <=> ADP + dCMP (R01666, EC 2.7.1.74). Catalysed by deoxyadenosine/deoxycytidine kinase: Belba_2931.
Pyridoxal <=> Pyridoxamine. Pyridoxamine + H2O + Oxygen <=> Pyridoxal + Ammonia + Hydrogen peroxide (R01710, EC 1.4.3.5). Catalysed by pyridoxamine 5'-phosphate oxidase: Belba_1368, Belba_2745.
Pyridoxal <=> Pyridoxine. Pyridoxine + Oxygen <=> Pyridoxal + Hydrogen peroxide (R01711, EC 1.4.3.5). Catalysed by pyridoxamine 5'-phosphate oxidase: Belba_1368, Belba_2745.
(R)-S-Lactoylglutathione <=> (R)-Lactate. (R)-S-Lactoylglutathione + H2O <=> Glutathione + (R)-Lactate (R01736, EC 3.1.2.6). Catalysed by hydroxyacylglutathione hydrolase: Belba_0122, Belba_0298, Belba_2336, Belba_3395.
O-Acetyl-L-homoserine <=> L-Homoserine. Acetyl-CoA + L-Homoserine <=> CoA + O-Acetyl-L-homoserine (R01776, EC 2.3.1.31). Catalysed by homoserine O-acetyltransferase/O-succinyltransferase: Belba_3577.
O-Acetyl-L-homoserine <=> L-Homocysteine. O-Acetyl-L-homoserine + Thiosulfate + Thioredoxin + H+ <=> L-Homocysteine + Sulfite + Thioredoxin disulfide + Acetate (R02026). Catalysed by cystathionine gamma-synthase: Belba_0237; O-acetylhomoserine (thiol)-lyase: Belba_3578.
Imidazole-4-acetaldehyde <=> Imidazole-4-acetate. Imidazole-4-acetaldehyde + NAD+ + H2O <=> Imidazole-4-acetate + NADH + H+ (R04065, EC 1.2.1.3). Catalysed by aldehyde dehydrogenase (NAD+): Belba_1387.
Nicotinamide-beta-riboside <=> Nicotinamide. Nicotinamide-beta-riboside + Orthophosphate <=> Nicotinamide + alpha-D-Ribose 1-phosphate (R02294, EC 2.4.2.1). Catalysed by purine-nucleoside phosphorylase: Belba_0458, Belba_1659.
Nicotinamide-beta-riboside <=> Nicotinamide D-ribonucleotide. Nicotinamide D-ribonucleotide + H2O <=> Nicotinamide-beta-riboside + Orthophosphate (R02323, EC 3.1.3.5). Catalysed by 5'-nucleotidase: Belba_3880; 5'/3'-nucleotidase: Belba_3352.
Nicotinamide D-ribonucleotide <=> NAD+. ATP + Nicotinamide D-ribonucleotide <=> Diphosphate + NAD+ (R00137, EC 2.7.7.18). Catalysed by nicotinate-nucleotide adenylyltransferase: Belba_0434.
Deoxycytidine <=> Deoxyuridine. Deoxycytidine + H2O <=> Deoxyuridine + Ammonia (R02485, EC 3.5.4.5). Catalysed by cytidine deaminase: Belba_1536.
Deoxyuridine <=> dUMP. ATP + Deoxyuridine <=> ADP + dUMP (R02099, EC 2.7.1.21). Catalysed by thymidine kinase: Belba_0572.
Deoxyuridine <=> dUMP. dUMP + H2O <=> Deoxyuridine + Orthophosphate (R02102, EC 3.1.3.5). Catalysed by 5'-nucleotidase: Belba_3880; 5'/3'-nucleotidase: Belba_3352.
Deoxyuridine <=> Uracil. Deoxyuridine + Orthophosphate <=> Uracil + 2-Deoxy-D-ribose 1-phosphate (R02484, EC 2.4.2.3, 2.4.2.1). Catalysed by uridine phosphorylase: Belba_1528; purine-nucleoside phosphorylase: Belba_0458, Belba_1659.
(R)-Lactaldehyde <=> Methylglyoxal. (R)-Lactaldehyde + NAD+ <=> Methylglyoxal + NADH + H+ (R02527, EC 1.1.1.79). Catalysed by glyoxylate/hydroxypyruvate reductase: Belba_3029.
(R)-S-Lactoylglutathione <=> Methylglyoxal. (R)-S-Lactoylglutathione <=> Glutathione + Methylglyoxal (R02530, EC 4.4.1.5). Catalysed by lactoylglutathione lyase: Belba_3859.
beta-D-Fructose 6-phosphate <=> alpha-D-Glucose 6-phosphate. alpha-D-Glucose 6-phosphate <=> beta-D-Fructose 6-phosphate (R02740, EC 5.3.1.9). Catalysed by glucose-6-phosphate isomerase: Belba_2360.
2-Deoxy-D-ribose 5-phosphate <=> D-Glyceraldehyde 3-phosphate. 2-Deoxy-D-ribose 5-phosphate <=> D-Glyceraldehyde 3-phosphate + Acetaldehyde (R01066, EC 4.1.2.4). Catalysed by deoxyribose-phosphate aldolase: Belba_1492.
3-Oxoacyl-[acyl-carrier protein] <=> (3R)-3-Hydroxyacyl-[acyl-carrier protein]. (3R)-3-Hydroxyacyl-[acyl-carrier protein] + NADP+ <=> 3-Oxoacyl-[acyl-carrier protein] + NADPH + H+ (R02767, EC 1.1.1.100). Catalysed by 3-oxoacyl-[acyl-carrier protein] reductase: Belba_1841.
(3R)-3-Hydroxyacyl-[acyl-carrier protein] <=> trans-2,3-Dehydroacyl-[acyl-carrier protein]. (3R)-3-Hydroxyacyl-[acyl-carrier protein] <=> trans-2,3-Dehydroacyl-[acyl-carrier protein] + H2O (R10208, EC 4.2.1.59). Catalysed by UDP-3-O-[3-hydroxymyristoyl] N-acetylglucosamine deacetylase / 3-hydroxyacyl-[acyl-carrier-protein] dehydratase: Belba_3718.
UDP-N-acetylmuramoyl-L-alanine <=> UDP-N-acetylmuramoyl-L-alanyl-D-glutamate. ATP + UDP-N-acetylmuramoyl-L-alanine + D-Glutamate <=> ADP + Orthophosphate + UDP-N-acetylmuramoyl-L-alanyl-D-glutamate (R02783, EC 6.3.2.9). Catalysed by UDP-N-acetylmuramoylalanine--D-glutamate ligase: Belba_1651.
UDP-N-acetylmuramoyl-L-alanyl-gamma-D-glutamyl-L-lysine <=> UDPMurNAc(oyl-L-Ala-D-gamma-Glu-L-Lys-D-Ala-D-Ala). ATP + UDP-N-acetylmuramoyl-L-alanyl-gamma-D-glutamyl-L-lysine + D-Alanyl-D-alanine <=> ADP + Orthophosphate + UDPMurNAc(oyl-L-Ala-D-gamma-Glu-L-Lys-D-Ala-D-Ala) (R04573, EC 6.3.2.10). Catalysed by Alr-MurF fusion protein: Belba_1136; UDP-N-acetylmuramoyl-tripeptide--D-alanyl-D-alanine ligase: Belba_1588.
UDPMurNAc(oyl-L-Ala-D-gamma-Glu-L-Lys-D-Ala-D-Ala) <=> MurAc(oyl-L-Ala-D-gamma-Glu-L-Lys-D-Ala-D-Ala)-diphospho-undecaprenol. UDPMurNAc(oyl-L-Ala-D-gamma-Glu-L-Lys-D-Ala-D-Ala) + di-trans,poly-cis-Undecaprenyl phosphate <=> UMP + MurAc(oyl-L-Ala-D-gamma-Glu-L-Lys-D-Ala-D-Ala)-diphospho-undecaprenol (R05629, EC 2.7.8.13). Catalysed by phospho-N-acetylmuramoyl-pentapeptide-transferase: Belba_1650.
MurAc(oyl-L-Ala-D-gamma-Glu-L-Lys-D-Ala-D-Ala)-diphospho-undecaprenol <=> Undecaprenyl-diphospho-N-acetylmuramoyl-(N-acetylglucosamine)-L-alanyl-gamma-D-glutamyl-L-lysyl-D-alanyl-D-alanine. MurAc(oyl-L-Ala-D-gamma-Glu-L-Lys-D-Ala-D-Ala)-diphospho-undecaprenol + UDP-N-acetyl-alpha-D-glucosamine <=> Undecaprenyl-diphospho-N-acetylmuramoyl-(N-acetylglucosamine)-L-alanyl-gamma-D-glutamyl-L-lysyl-D-alanyl-D-alanine + UDP (R05662, EC 2.4.1.227). Catalysed by UDP-N-acetylglucosamine--N-acetylmuramyl-(pentapeptide) pyrophosphoryl-undecaprenol N-acetylglucosamine transferase: Belba_1653.
XTP <=> Xanthosine 5'-phosphate. XTP + H2O <=> Xanthosine 5'-phosphate + Diphosphate (R02720, EC 3.6.1.66). Catalysed by XTP/dITP diphosphohydrolase: Belba_0629.
Pantetheine <=> Pantetheine 4'-phosphate. ATP + Pantetheine <=> ADP + Pantetheine 4'-phosphate (R02971, EC 2.7.1.33). Catalysed by type III pantothenate kinase: Belba_0606, Belba_1169.
UDP-N-acetylmuramoyl-L-alanine <=> UDP-N-acetylmuramate. ATP + UDP-N-acetylmuramate + L-Alanine <=> ADP + Orthophosphate + UDP-N-acetylmuramoyl-L-alanine (R03193, EC 6.3.2.8). Catalysed by UDP-N-acetylmuramate--alanine ligase: Belba_1654.
O-Acetyl-L-homoserine <=> L-Cystathionine. O-Acetyl-L-homoserine + L-Cysteine <=> L-Cystathionine + Acetate (R03217, EC 2.5.1.48). Catalysed by cystathionine gamma-synthase: Belba_0237.
4-Trimethylammoniobutanal <=> 4-Trimethylammoniobutanoate. 4-Trimethylammoniobutanal + NAD+ + H2O <=> 4-Trimethylammoniobutanoate + NADH + H+ (R03283, EC 1.2.1.3). Catalysed by aldehyde dehydrogenase (NAD+): Belba_1387.
2-Carboxy-2,5-dihydro-5-oxofuran-2-acetate <=> 2-Oxo-2,3-dihydrofuran-5-acetate. 2-Carboxy-2,5-dihydro-5-oxofuran-2-acetate <=> 2-Oxo-2,3-dihydrofuran-5-acetate + CO2 (R03470, EC 4.1.1.44). Catalysed by 4-carboxymuconolactone decarboxylase: Belba_2568.
3'-AMP <=> Adenosine. 3'-AMP + H2O <=> Adenosine + Orthophosphate (R01562, EC 3.1.3.6). Catalysed by 5'/3'-nucleotidase: Belba_3352.
3'-UMP <=> Uridine. 3'-UMP + H2O <=> Uridine + Orthophosphate (R01877, EC 3.1.3.6). Catalysed by 5'/3'-nucleotidase: Belba_3352.
Carbamate <=> Carbamoyl phosphate. ATP + Carbamate <=> ADP + Carbamoyl phosphate (R01395, EC 6.3.5.5). Catalysed by carbamoyl-phosphate synthase large subunit: Belba_0683; carbamoyl-phosphate synthase small subunit: Belba_1738.
D-Allose 6-phosphate <=> D-Allulose 6-phosphate (R09030, EC 5.3.1.6). Catalysed by ribose 5-phosphate isomerase B: Belba_1194.
L-Selenocysteine <=> L-Alanine + Hydrogen selenide. L-Selenocysteine + Reduced acceptor <=> Hydrogen selenide + L-Alanine + Acceptor (R03599, EC 4.4.1.16). Catalysed by cysteine desulfurase / selenocysteine lyase: Belba_3488.
Phylloquinone <=> Phylloquinol. Phylloquinone + NADH + H+ <=> Phylloquinol + NAD+ (R03816, EC 1.6.5.2). Catalysed by NAD(P)H dehydrogenase (quinone): Belba_2440; NAD(P)H dehydrogenase (quinone): Belba_1037, Belba_2753, Belba_2762.
Glutaminyl-tRNA <=> L-Glutamyl-tRNA(Gln). Glutaminyl-tRNA + L-Glutamate + Orthophosphate + ADP <=> L-Glutamyl-tRNA(Gln) + L-Glutamine + ATP + H2O (R03905, EC 6.3.5.7). Catalysed by aspartyl-tRNA(Asn)/glutamyl-tRNA(Gln) amidotransferase subunit A: Belba_0110; aspartyl-tRNA(Asn)/glutamyl-tRNA(Gln) amidotransferase subunit B: Belba_2636; aspartyl-tRNA(Asn)/glutamyl-tRNA(Gln) amidotransferase subunit C: Belba_2427.
3'-CMP <=> Cytidine. 3'-CMP + H2O <=> Cytidine + Orthophosphate (R02370, EC 3.1.3.6). Catalysed by 5'/3'-nucleotidase: Belba_3352.
Globoside <=> alpha-D-Galactosyl-(1->4)-beta-D-galactosyl-(1->4)-beta-D-glucosyl-(1<->1)-ceramide. alpha-D-Galactosyl-(1->4)-beta-D-galactosyl-(1->4)-beta-D-glucosyl-(1<->1)-ceramide + N-Acetyl-D-galactosamine <=> Globoside + H2O (R04184, EC 3.2.1.52). Catalysed by hexosaminidase: Belba_3266.
2-Methylbut-2-enoyl-CoA <=> (S)-2-Methylbutanoyl-CoA. (S)-2-Methylbutanoyl-CoA + Acceptor <=> 2-Methylbut-2-enoyl-CoA + Reduced acceptor (R03172, EC 1.3.8.7). Catalysed by acyl-CoA dehydrogenase: Belba_3010.
N-Acetyl-D-galactosaminyl-(N-acetylneuraminyl)-D-galactosyl-D-glucosylceramide <=> GM3. N-Acetyl-D-galactosaminyl-(N-acetylneuraminyl)-D-galactosyl-D-glucosylceramide + H2O <=> GM3 + N-Acetyl-D-galactosamine (R04586, EC 3.2.1.52). Catalysed by hexosaminidase: Belba_3266.
GM3 <=> Lactosylceramide. Lactosylceramide + N-Acetylneuraminate <=> GM3 + H2O (R03491, EC 3.2.1.18). Catalysed by sialidase-1: Belba_3245.
5-Hydroxyindoleacetaldehyde <=> 5-Hydroxyindoleacetate. 5-Hydroxyindoleacetaldehyde + NAD+ + H2O <=> 5-Hydroxyindoleacetate + H+ + NADH (R04903, EC 1.2.1.3). Catalysed by aldehyde dehydrogenase (NAD+): Belba_1387.
Se-Methyl-L-selenocysteine <=> Methaneselenol. Se-Methyl-L-selenocysteine + H2O <=> Pyruvate + Ammonia + Methaneselenol (R09366, EC 4.4.1.1). Catalysed by cystathionine gamma-lyase: Belba_3638.
L-Selenocysteine <=> L-Selenocystathionine. O-Phosphorylhomoserine + L-Selenocysteine <=> L-Selenocystathionine + Orthophosphate (R04944, EC 2.5.1.48). Catalysed by cystathionine gamma-synthase: Belba_0237.
Selenohomocysteine <=> L-Selenomethionine. Selenohomocysteine + 5-Methyltetrahydropteroyltri-L-glutamate <=> L-Selenomethionine + Tetrahydropteroyltri-L-glutamate (R09365, EC 2.1.1.13, 2.1.1.14). Catalysed by 5-methyltetrahydrofolate--homocysteine methyltransferase: Belba_3539, Belba_3540; 5-methyltetrahydropteroyltriglutamate--homocysteine methyltransferase: Belba_2680.
L-Selenomethionine <=> Methaneselenol. L-Selenomethionine + H2O <=> Methaneselenol + Ammonia + 2-Oxobutanoate (R04770, EC 4.4.1.1, 4.4.1.11). Catalysed by cystathionine gamma-lyase: Belba_3638; methionine-gamma-lyase: Belba_1441.
L-Selenomethionine <=> Selenomethionyl-tRNA(Met). ATP + L-Selenomethionine + tRNA(Met) <=> AMP + Diphosphate + Selenomethionyl-tRNA(Met) (R04773, EC 6.1.1.10). Catalysed by methionyl-tRNA synthetase: Belba_3128.
L-Selenocysteine <=> L-Selenocystathionine. O-Succinyl-L-homoserine + L-Selenocysteine <=> L-Selenocystathionine + Succinate (R04946, EC 2.5.1.48). Catalysed by cystathionine gamma-synthase: Belba_0237.
GA2 <=> Lactosylceramide. GA2 + H2O <=> Lactosylceramide + N-Acetyl-D-galactosamine (R03492, EC 3.2.1.52). Catalysed by hexosaminidase: Belba_3266.
Guanosine 3'-phosphate <=> Guanosine. Guanosine 3'-phosphate + H2O <=> Guanosine + Orthophosphate (R02148, EC 3.1.3.6). Catalysed by 5'/3'-nucleotidase: Belba_3352.
trans-3-Chloroacrylic acid <=> trans-3-Chloroallyl aldehyde. trans-3-Chloroallyl aldehyde + H2O <=> trans-3-Chloroacrylic acid + 2 H+ (R05237, EC 1.2.1.3). Catalysed by aldehyde dehydrogenase (NAD+): Belba_1387.
cis-3-Chloroacrylic acid <=> cis-3-Chloroallyl aldehyde. cis-3-Chloroallyl aldehyde + H2O <=> cis-3-Chloroacrylic acid + 2 H+ (R05238, EC 1.2.1.3). Catalysed by aldehyde dehydrogenase (NAD+): Belba_1387.
Chloroacetic acid <=> Chloroacetaldehyde. Chloroacetaldehyde + NAD+ + H2O <=> Chloroacetic acid + NADH + H+ (R05286, EC 1.2.1.3). Catalysed by aldehyde dehydrogenase (NAD+): Belba_1387.
cis-2-Chloro-4-carboxymethylenebut-2-en-1,4-olide <=> 2-Chloromaleylacetate. cis-2-Chloro-4-carboxymethylenebut-2-en-1,4-olide + H2O <=> 2-Chloromaleylacetate (R05511, EC 3.1.1.45). Catalysed by carboxymethylenebutenolidase: Belba_2957.
L-Allothreonine <=> Glycine. L-Allothreonine <=> Glycine + Acetaldehyde (R06171, EC 4.1.2.48). Catalysed by threonine aldolase: Belba_1850.
(6Z,9Z,12Z)-Octadecatrienoic acid <=> Linoleate. Linoleate + 2 Reduced ferredoxin + Oxygen + 2 H+ <=> (6Z,9Z,12Z)-Octadecatrienoic acid + 2 Oxidized ferredoxin + 2 H2O (R07063, EC 1.14.19.46). Catalysed by sn-1 linoleoyl-lipid 6-desaturase: Belba_0611, Belba_0817.
4-Fluoromuconolactone <=> 2-Maleylacetate. 4-Fluoromuconolactone + H2O <=> 2-Maleylacetate + Hydrofluoric acid (R08121, EC 3.1.1.45). Catalysed by carboxymethylenebutenolidase: Belba_2957.
1D-chiro-Inositol <=> 1-Keto-D-chiro-inositol. 1D-chiro-Inositol + NAD+ <=> 1-Keto-D-chiro-inositol + NADH + H+ (R09951, EC 1.1.1.369). Catalysed by myo-inositol 2-dehydrogenase / D-chiro-inositol 1-dehydrogenase: Belba_3268.
L-Allothreonine <=> L-2-Amino-3-oxobutanoic acid. L-Allothreonine + NADP+ <=> L-2-Amino-3-oxobutanoic acid + NADPH + H+ (R10851, EC 1.1.1.381). Catalysed by 3-hydroxy acid dehydrogenase / malonic semialdehyde reductase: Belba_0735.
(S)-2-Aminobutanoate <=> 2-Oxobutanoate. (S)-2-Aminobutanoate + 2-Oxoglutarate <=> 2-Oxobutanoate + L-Glutamate (R10991, EC 2.6.1.42). Catalysed by branched-chain amino acid aminotransferase: Belba_2423.
H. pylori KDO2-lipid IVA <=> Stearoyl-KDO2-lipid IVA. Octadecanoyl-[acyl-carrier protein] + H. pylori KDO2-lipid IVA <=> Stearoyl-KDO2-lipid IVA + Acyl-carrier protein (R12193, EC 2.3.1.-). Catalysed by Kdo2-lipid IVA lauroyltransferase/acyltransferase: Belba_0438.
Acyl-[acyl-carrier protein] + Malonyl-[acyl-carrier protein] <=> 3-Oxoacyl-[acyl-carrier protein] + CO2 + Acyl-carrier protein (R02768, EC 2.3.1.179). Catalysed by 3-oxoacyl-[acyl-carrier-protein] synthase II: Belba_3385.

Other genes on the map:
Belba_3226: Cbb3-type cytochrome oxidase, subunit 1 [K00404; EC 7.1.1.9]
Belba_3225: Cbb3-type cytochrome oxidase, cytochrome c subunit [K00405]
Belba_3768: cytochrome c, mono- and diheme variants family [K00406]
Belba_3769: Cbb3-type cytochrome oxidase component FixQ [K00407]
Belba_3064: fatty-acid desaturase [K00507; EC 1.14.19.1]
Belba_0657: F0F1-type ATP synthase, alpha subunit [K02108]
Belba_0655: ATP synthase F0 subcomplex B subunit [K02109]
Belba_0656: ATP synthase F0 subcomplex C subunit [K02110]
Belba_0653: proton translocating ATP synthase, F1 alpha subunit [K02111; EC 7.1.2.2, 7.2.2.1]
Belba_0532: ATP synthase F1 subcomplex beta subunit [K02112; EC 7.1.2.2, 7.2.2.1]
Belba_0654: ATP synthase F1 subcomplex delta subunit [K02113]
Belba_0533: ATP synthase, F1 epsilon subunit [K02114]
Belba_0652: ATP synthase F1 subcomplex gamma subunit [K02115]
Belba_3790: heme/copper-type cytochrome/quinol oxidase, subunit 1 [K02274; EC 7.1.1.9]
Belba_3791: heme/copper-type cytochrome/quinol oxidase, subunit 2 [K02275; EC 7.1.1.9]
Belba_0988: heme/copper-type cytochrome/quinol oxidase, subunit 3 [K02276; EC 7.1.1.9]
Belba_3786: heme/copper-type cytochrome/quinol oxidase, subunit 3 [K02276; EC 7.1.1.9]
Belba_3787: heme/copper-type cytochrome/quinol oxidase, subunit 3 [K02276; EC 7.1.1.9]
Belba_3785: putative small integral membrane protein [K02277; EC 7.1.1.9]
Belba_3253: 6-phosphogluconolactonase/glucosamine-6-phosphate isomerase/deaminase [K02564; EC 3.5.99.6]
Belba_1648: cell division protein FtsI/penicillin-binding protein 2 [K03587; EC 3.4.16.4]
Belba_0939: monofunctional biosynthetic peptidoglycan transglycosylase [K03814; EC 2.4.99.28]
Belba_1107: NADH dehydrogenase, FAD-containing subunit [K03885; EC 1.6.5.9]
Belba_0663: membrane carboxypeptidase/penicillin-binding protein [K05366; EC 2.4.99.28, 3.4.16.4]
Belba_0567: penicillin-binding protein 2 [K05515; EC 3.4.16.4]
Belba_2299: D-alanyl-D-alanine carboxypeptidase (penicillin-binding protein 4) [K07259; EC 3.4.16.4, 3.4.21.-]
Belba_3810: cytochrome c551/c552 [K08738]
Belba_0942: phytoene desaturase [K10210; EC 1.14.99.44]
Belba_3770: cytochrome c oxidase, cbb3-type, subunit I/cytochrome c oxidase, cbb3-type, subunit II [K15862; EC 7.1.1.9]
Belba_0461: hypothetical protein [K21162]

Name of this pathway: Metabolic pathways - Belliella baltica
KEGG pathway bbd01100

Modules complete in this genome:
Lysine biosynthesis, DAP aminotransferase pathway, aspartate => lysine (M00527)
Valine/isoleucine biosynthesis, pyruvate => valine / 2-oxobutanoate => isoleucine (M00019)
Tryptophan biosynthesis, chorismate => tryptophan (M00023)
Histidine biosynthesis, PRPP => histidine (M00026)
Ornithine biosynthesis, glutamate => ornithine (M00028)
Methionine degradation (M00035)
De novo purine biosynthesis, PRPP + glutamine => IMP (M00048)
Adenine ribonucleotide biosynthesis, IMP => ADP,ATP (M00049)
Guanine ribonucleotide biosynthesis, IMP => GDP,GTP (M00050)
Pyrimidine ribonucleotide biosynthesis, UMP => UDP/UTP,CDP/CTP (M00052)
Cytochrome c oxidase, cbb3-type (M00156)
Deoxyribonucleotide biosynthesis, ADP/GDP/CDP/UDP => dATP/dGTP/dCTP/dUTP (M00053)
beta-Oxidation, acyl-CoA synthesis (M00086)
CMP-KDO biosynthesis, ribulose-5P => CMP-KDO (M00063)
C1-unit interconversion, prokaryotes (M00140)
Cysteine biosynthesis, homocysteine + serine => cysteine (M00338)
Histidine degradation, histidine => N-formiminoglutamate => glutamate (M00045)
Citrate cycle, first carbon oxidation, oxaloacetate => 2-oxoglutarate (M00010)
Citrate cycle, second carbon oxidation, 2-oxoglutarate => oxaloacetate (M00011)
Glycolysis, core module involving three-carbon compounds (M00002)
Gluconeogenesis, oxaloacetate => fructose-6P (M00003)
PRPP biosynthesis, ribose-5P => PRPP (M00005)
Glycolysis (Embden-Meyerhof pathway), glucose => pyruvate (M00001)
Pentose phosphate pathway, non-oxidative phase, fructose-6P => ribose-5P (M00007)
Citrate cycle (TCA cycle, Krebs cycle) (M00009)
Proline biosynthesis, glutamate => proline (M00015)
Threonine biosynthesis, aspartate => homoserine => threonine (M00018)
Coenzyme A biosynthesis, pantothenate => CoA (M00120)
Heme biosynthesis, plants and bacteria, glutamate => heme (M00121)
Lycopene biosynthesis, geranylgeranyl-PP => lycopene (M00097)
Isoleucine biosynthesis, pyruvate => 2-oxobutanoate (M00535)
Cytochrome c oxidase, prokaryotes (M00155)
Glycine cleavage system (M00621)
Isoleucine biosynthesis, threonine => 2-oxobutanoate => isoleucine (M00570)
Galacturonate degradation, bacteria, galacturonate => pyruvate + glyceraldehyde-3P (M00631)
F-type ATPase, prokaryotes and chloroplasts (M00157)
Leucine biosynthesis, 2-oxoisovalerate => 2-oxoisocaproate (M00432)
Fatty acid biosynthesis, initiation (M00082)
Fatty acid biosynthesis, elongation (M00083)
CAM (Crassulacean acid metabolism), dark (M00168)
Pyruvate oxidation, pyruvate => acetyl-CoA (M00307)
Phosphatidylethanolamine (PE) biosynthesis, PA => PS => PE (M00093)
dTDP-L-Rha biosynthesis, Glc-1P => dTDP-L-Rha (M00793)
Lipoic acid biosynthesis, plants and bacteria, octanoyl-ACP => dihydrolipoyl-E2/H (M00881)
Proline degradation, proline => glutamate (M00970)
Proline metabolism (M00972)
Thiamine salvage pathway, HMP/HET => TMP (M00899)
GDP-L-Fuc biosynthesis, GDP-Man => GDP-L-Fuc (M01016)
UDP-GlcA/GalA biosynthesis, UDP-Glc => UDP-GlcA => UDP-GalA (M00999)
Astaxanthin biosynthesis, beta-carotene => astaxanthin (M01044)
GDP-Man biosynthesis, Fru-6P => GDP-Man (M01000)

Related pathways:
Glycolysis / Gluconeogenesis; Citrate cycle (TCA cycle); Pentose phosphate pathway; Pentose and glucuronate interconversions; Fructose and mannose metabolism; Galactose metabolism; Ascorbate and aldarate metabolism; Fatty acid biosynthesis; Fatty acid degradation; Ubiquinone and other terpenoid-quinone biosynthesis; Oxidative phosphorylation; Arginine biosynthesis; Purine metabolism; Pyrimidine metabolism; Alanine, aspartate and glutamate metabolism; Glycine, serine and threonine metabolism; Monobactam biosynthesis; Cysteine and methionine metabolism; Valine, leucine and isoleucine degradation; Valine, leucine and isoleucine biosynthesis; Lysine biosynthesis; Lysine degradation; Arginine and proline metabolism; Carbapenem biosynthesis; Histidine metabolism; Tyrosine metabolism; Phenylalanine metabolism; Chlorocyclohexane and chlorobenzene degradation; Benzoate degradation; Fluorobenzoate degradation; Tryptophan metabolism; Phenylalanine, tyrosine and tryptophan biosynthesis; Novobiocin biosynthesis; beta-Alanine metabolism; Taurine and hypotaurine metabolism; Selenocompound metabolism; Cyanoamino acid metabolism; D-Amino acid metabolism; Glutathione metabolism; Starch and sucrose metabolism; Other glycan degradation; Amino sugar and nucleotide sugar metabolism; Streptomycin biosynthesis; Polyketide sugar unit biosynthesis; Acarbose and validamycin biosynthesis; Lipopolysaccharide biosynthesis; O-Antigen nucleotide sugar biosynthesis; O-Antigen repeat unit biosynthesis; Exopolysaccharide biosynthesis; Peptidoglycan biosynthesis; Teichoic acid biosynthesis; Glycerolipid metabolism; Inositol phosphate metabolism; Glycerophospholipid metabolism; alpha-Linolenic acid metabolism; Sphingolipid metabolism; Pyruvate metabolism; Toluene degradation; Chloroalkane and chloroalkene degradation; Glyoxylate and dicarboxylate metabolism; Nitrotoluene degradation; Propanoate metabolism; Styrene degradation; Butanoate metabolism; C5-Branched dibasic acid metabolism; One carbon pool by folate; Methane metabolism; Thiamine metabolism; Riboflavin metabolism; Vitamin B6 metabolism; Nicotinate and nicotinamide metabolism; Pantothenate and CoA biosynthesis; Biotin metabolism; Lipoic acid metabolism; Folate biosynthesis; Porphyrin metabolism; Terpenoid backbone biosynthesis; Carotenoid biosynthesis; Pinene, camphor and geraniol degradation; Nitrogen metabolism; Sulfur metabolism; Caprolactam degradation; Biosynthesis of unsaturated fatty acids
